lista-GEM (LabFisUFV/lista-GEM): Tryptophan metabolism
Organism: an organism or community that the file does not name
24 reactions and 24 genes.
The model file names no subsystems; reactions are grouped by the subsystem or pathway that their identifiers have in BiGG, VMH, KEGG or MetaCyc, so a group may be only a fragment of its pathway.

reaction | equation | compartment | EC | gene rule | PMID
acetyl-CoA C-acetyltransferase | 2 acetyl-CoA => acetoacetyl-CoA + CoA | cytoplasm | 2.3.1.9 | ODQ70042.1 or ODQ73140.1 or ODQ74452.1 or ODQ76795.1 | -
acetyl-CoA C-acetyltransferase | 2 acetyl-CoA => acetoacetyl-CoA + CoA | mitochondrion | 2.3.1.9 | ODQ70042.1 or ODQ73140.1 or ODQ74452.1 or ODQ76795.1 | -
aldehyde dehydrogenase (acetylaldehyde, NAD) | acetaldehyde + H2O + NAD => acetate + 2 H+ + NADH | mitochondrion | 1.2.1.5 | ODQ69191.1 or ODQ69510.1 or ODQ70419.1 or ODQ71777.1 or ODQ72007.1 or ODQ73381.1 or ODQ75322.1 | -
aldehyde dehydrogenase (acetylaldehyde, NADP) | acetaldehyde + H2O + NADP(+) => acetate + 2 H+ + NADPH | mitochondrion | 1.2.1.5 | ODQ69191.1 or ODQ69510.1 or ODQ70419.1 or ODQ71777.1 or ODQ72007.1 or ODQ73381.1 or ODQ75322.1 | -
aldehyde dehydrogenase (indole-3-acetaldehyde, NAD) | H2O + indol-3-ylacetaldehyde + NAD => 2 H+ + indole-3-acetate + NADH | mitochondrion | 1.2.1.5 | ODQ69191.1 or ODQ69510.1 or ODQ70419.1 or ODQ71777.1 or ODQ72007.1 or ODQ73381.1 or ODQ75322.1 | -
aldehyde dehydrogenase (indole-3-acetaldehyde, NADP) | H2O + indol-3-ylacetaldehyde + NADP(+) => 2 H+ + indole-3-acetate + NADPH | mitochondrion | 1.2.1.5 | ODQ69191.1 or ODQ69510.1 or ODQ70419.1 or ODQ71777.1 or ODQ72007.1 or ODQ73381.1 or ODQ75322.1 | -
Aminobutyraldehyde dehydrogenase | 4-aminobutanal + H2O + NAD => gamma-aminobutyrate + 2 H+ + NADH | mitochondrion | 1.2.1.5 | ODQ69191.1 or ODQ69510.1 or ODQ70419.1 or ODQ71777.1 or ODQ72007.1 or ODQ73381.1 or ODQ75322.1 | -
catalase | 2 hydrogen peroxide => 2 H2O + oxygen | cytoplasm | 1.11.1.6 | ODQ71374.1 or ODQ72377.1 or ODQ73170.1 | -
catalase | 2 hydrogen peroxide => 2 H2O + oxygen | peroxisome | 1.11.1.6 | ODQ71374.1 or ODQ72377.1 or ODQ73170.1 | -
kynureninase | H2O + L-kynurenine => anthranilate + H+ + L-alanine | cytoplasm | 3.7.1.3 | ODQ75506.1 | -
kynurenine aminotransferase | L-kynurenine + pyruvate <=> L-alanine + kynurenic acid | cytoplasm | 2.6.1.7 | ODQ72953.1 | -
kynurenine 3-monooxygenase | H+ + L-kynurenine + NADPH + oxygen => 3-hydroxy-L-kynurenine + H2O + NADP(+) | cytoplasm | 1.14.13.9 | ODQ75515.1 | -
3-hydroxy-L-kynurenine hydrolase | 3-hydroxy-L-kynurenine + H2O => 3-hydroxyanthranilate + L-alanine | cytoplasm | 3.7.1.3 | ODQ75506.1 | -
3-hydroxyanthranilate 3,4-dioxygenase | 3-hydroxyanthranilate + oxygen => 2-amino-3-carboxymuconate-6-semialdehyde + H+ | cytoplasm | 1.13.11.6 | ODQ69890.1 | -
aldehyde dehydrogenase (acetaldehyde, NADP) | acetaldehyde + H2O + NADP(+) => acetate + 2 H+ + NADPH | cytoplasm | 1.2.1.4 | ODQ69191.1 or ODQ69510.1 or ODQ70419.1 or ODQ72007.1 or ODQ73381.1 or ODQ75322.1 | -
aldehyde dehydrogenase (indole-3-acetaldehyde, NADP) | H2O + indol-3-ylacetaldehyde + NADP(+) => 2 H+ + indole-3-acetate + NADPH | cytoplasm | 1.2.1.4 | ODQ69191.1 or ODQ69510.1 or ODQ70419.1 or ODQ72007.1 or ODQ73381.1 or ODQ75322.1 | -
L-tryptophan:oxygen 2,3-oxidoreductase (decyclizing) | L-tryptophan + oxygen => N-formyl-L-kynurenine | cytoplasm | 1.13.11.52 | ODQ76624.1 | -
2-aminoadipate transaminase | 2-oxoadipic acid + L-glutamate <=> 2-oxoglutarate + L-2-aminoadipate | cytoplasm | 2.6.1.39, 2.6.1.57, 2.6.1.7 | ODQ72953.1 | -
phenylalanine transaminase | 2-oxoglutarate + L-phenylalanine <=> keto-phenylpyruvate + L-glutamate | cytoplasm | 2.6.1.39, 2.6.1.57 | ODQ70471.1 or ODQ70511.1 | -
tyrosine transaminase | 3-(4-hydroxyphenyl)pyruvate + L-glutamate <=> 2-oxoglutarate + L-tyrosine | cytoplasm | 2.6.1.39, 2.6.1.57 | ODQ70471.1 or ODQ70511.1 | -
tryptophan transaminase | 2-oxoglutarate + L-tryptophan => indole-3-pyruvate + L-glutamate | cytoplasm | 2.6.1.39, 2.6.1.57 | ODQ70471.1 or ODQ70511.1 | -
glycine-cleavage complex (lipoamide) | dihydrolipoamide + NAD => H+ + lipoamide + NADH | mitochondrion | 1.2.4.2, 1.4.4.2, 1.8.1.4, 2.1.2.10, 2.3.1.61 | (ODQ72966.1 and ODQ76554.1 and ODQ74141.1) or (ODQ72966.1 and ODQ76554.1 and ODQ74141.1) or ODQ74141.1 | -
oxoglutarate dehydrogenase (lipoamide) | 2-oxoglutarate + H+ + lipoamide => CO2 + S(8)-succinyldihydrolipoamide | mitochondrion | 1.2.4.2, 1.8.1.4, 2.3.1.61 | ODQ72966.1 and ODQ76554.1 and ODQ74141.1 | -
oxoglutarate dehydrogenase (dihydrolipoamide S-succinyltransferase) | CoA + S(8)-succinyldihydrolipoamide => dihydrolipoamide + succinyl-CoA | mitochondrion | 1.2.4.2, 1.8.1.4, 2.3.1.61 | ODQ72966.1 and ODQ76554.1 and ODQ74141.1 | -